One subsystem of TRUNC_100 (petemeng/metagenomics-best-practices), a genome-scale metabolic model of an organism or community that the file does not name: 12 reactions and 7 genes.

1. pyruvate:NAD+ 2-oxidoreductase (CoA-acetylating), EC 1.2.1.104
   Pyruvate + NAD + CoA → CO2 + NADH + Acetyl-CoA  (cytosol)
   Genes: TRUNC_100__k141_31077_37

2. glycine synthase, EC 1.4.4.2
   NAD + Glycine + Tetrahydrofolate → CO2 + NH3 + NADH + 5-10-Methylenetetrahydrofolate  (cytosol)
   Genes: TRUNC_100__k141_21507_101

3. Dihydrolipoamide:NAD+ oxidoreductase, EC 1.8.1.4
   NAD + Dihydrolipoamide ⇌ H+ + NADH + Lipoamide  (cytosol)
   Genes: TRUNC_100__k141_22112_46 or TRUNC_100__k141_38696_35

4. 2-oxoadipate dehydrogenase complex, EC 1.2.4.2
   H+ + NAD + CoA + 2-Oxoadipate → CO2 + NADH + Glutaryl-CoA  (cytosol)
   Genes: TRUNC_100__k141_22112_46 or TRUNC_100__k141_3299_29 or TRUNC_100__k141_3299_30 or TRUNC_100__k141_38696_35

5. 2-methylpropanoyl-CoA:enzyme N6-(dihydrolipoyl)lysine S-(2-methylpropanoyl)transferase, EC 2.3.1.168
   Isobutyryl-CoA + Dihydrolipoamide ⇌ CoA + S-(2-Methylpropionyl)-dihydrolipoamide  (cytosol)
   Genes: TRUNC_100__k141_31077_38 or TRUNC_100__k141_3299_30

6. branched chain alpha-keto acid dehydrogenase E2 subunit (din3), EC 2.3.1.168
   Dihydrolipoamide + 2-Methylbutyryl-CoA ⇌ CoA + S-(2-Methylbutanoyl)-dihydrolipoamide  (cytosol)
   Genes: TRUNC_100__k141_31077_38 or TRUNC_100__k141_3299_30

7. branched chain alpha-keto acid dehydrogenase E2 subunit (din3), EC 2.3.1.168
   Isovaleryl-CoA + Dihydrolipoamide ⇌ CoA + S-(3-Methylbutanoyl)-dihydrolipoamide  (cytosol)
   Genes: TRUNC_100__k141_31077_38 or TRUNC_100__k141_3299_30

8. (S)-2-methylbutanoyl-CoA:enzyme N6-(dihydrolipoyl)lysine S-(2-methylbutanoyl)transferase, EC 2.3.1.168
   Dihydrolipoamide + 2-Methylbutyryl-CoA ⇌ CoA + S-(2-Methylbutanoyl)-dihydrolipoamide-E  (cytosol)
   Genes: TRUNC_100__k141_31077_38 or TRUNC_100__k141_3299_30

9. dihydrolipoylprotein:NAD+ oxidoreductase, EC 1.8.1.4
   NAD + Dihydrolipolprotein ⇌ H+ + NADH + Lipoylprotein  (cytosol)
   Genes: TRUNC_100__k141_22112_46 or TRUNC_100__k141_38696_35

10. 3-methylbutanoyl-CoA:enzyme N6-(dihydrolipoyl)lysine S-(3-methylbutanoyl)transferase, EC 2.3.1.168
   Isovaleryl-CoA + Dihydrolipoamide ⇌ CoA + S-(3-Methylbutanoyl)-dihydrolipoamide-E  (cytosol)
   Genes: TRUNC_100__k141_31077_38 or TRUNC_100__k141_3299_30

11. 2-Oxoglutarate dehydrogenase complex, EC 1.2.4.2
   NAD + CoA + 2-Oxoglutarate → CO2 + NADH + Succinyl-CoA  (cytosol)
   Genes: TRUNC_100__k141_22112_46 or TRUNC_100__k141_3299_29 or TRUNC_100__k141_3299_30 or TRUNC_100__k141_38696_35

12. enzyme N6-(dihydrolipoyl)lysine:NAD+ oxidoreductase, EC 1.8.1.4
   NAD + Dihydrolipoamide-E ⇌ H+ + NADH + Enzyme N6-(lipoyl)lysine  (cytosol)
   Genes: TRUNC_100__k141_22112_46 or TRUNC_100__k141_38696_35

Subsystem: 2-oxoisovalerate decarboxylation to isobutanoyl-CoA